A KEGG organism pathway
Organism: Paraburkholderia sp. DD10 (Prokaryotes > Bacteria > Betaproteobacteria > Paraburkholderia)
Genes are placed on KEGG's reference pathway by orthology. The organism may not use every step.
Only part of this genome's gene assignments is listed here.

Reaction sequence 1 (genes listed for only part of it):
Step 1: 5-Phospho-alpha-D-ribose 1-diphosphate + L-Glutamine => 5-Phosphoribosylamine. 5-Phosphoribosylamine + Diphosphate + L-Glutamate <=> L-Glutamine + 5-Phospho-alpha-D-ribose 1-diphosphate + H2O (R01072, EC 2.4.2.14). Catalysed by amidophosphoribosyltransferase: purF (ACOCG7_14770).
Step 2: 5-Phosphoribosylamine => 5'-Phosphoribosylglycinamide. Reaction R04144.
Step 3: 5'-Phosphoribosylglycinamide => 5'-Phosphoribosyl-N-formylglycinamide. Reaction R04325 or R06974.
Step 4: 5'-Phosphoribosyl-N-formylglycinamide => 2-(Formamido)-N1-(5'-phosphoribosyl)acetamidine. ATP + 5'-Phosphoribosyl-N-formylglycinamide + L-Glutamine + H2O <=> ADP + Orthophosphate + 2-(Formamido)-N1-(5'-phosphoribosyl)acetamidine + L-Glutamate (R04463, EC 6.3.5.3). Catalysed by phosphoribosylformylglycinamidine synthase: purL (ACOCG7_20240).
Step 5: 2-(Formamido)-N1-(5'-phosphoribosyl)acetamidine => Aminoimidazole ribotide. ATP + 2-(Formamido)-N1-(5'-phosphoribosyl)acetamidine <=> ADP + Orthophosphate + Aminoimidazole ribotide (R04208, EC 6.3.3.1). Catalysed by phosphoribosylformylglycinamidine cyclo-ligase: purM (ACOCG7_33330).
Step 6: Aminoimidazole ribotide => 5-Carboxyamino-1-(5-phospho-D-ribosyl)imidazole. Reaction R07404.
Step 7: 5-Carboxyamino-1-(5-phospho-D-ribosyl)imidazole <=> 1-(5-Phospho-D-ribosyl)-5-amino-4-imidazolecarboxylate. Reaction R07405.
Step 8: 1-(5-Phospho-D-ribosyl)-5-amino-4-imidazolecarboxylate <=> 1-(5'-Phosphoribosyl)-5-amino-4-(N-succinocarboxamide)-imidazole. Reaction R04591.
Step 9: 1-(5'-Phosphoribosyl)-5-amino-4-(N-succinocarboxamide)-imidazole <=> 1-(5'-Phosphoribosyl)-5-amino-4-imidazolecarboxamide. 1-(5'-Phosphoribosyl)-5-amino-4-(N-succinocarboxamide)-imidazole <=> Fumarate + 1-(5'-Phosphoribosyl)-5-amino-4-imidazolecarboxamide (R04559, EC 4.3.2.2). Catalysed by adenylosuccinate lyase: purB (ACOCG7_27960).
Step 10: 1-(5'-Phosphoribosyl)-5-amino-4-imidazolecarboxamide => 1-(5'-Phosphoribosyl)-5-formamido-4-imidazolecarboxamide. 10-Formyltetrahydrofolate + 1-(5'-Phosphoribosyl)-5-amino-4-imidazolecarboxamide <=> Tetrahydrofolate + 1-(5'-Phosphoribosyl)-5-formamido-4-imidazolecarboxamide (R04560, EC 2.1.2.3). Catalysed by phosphoribosylaminoimidazolecarboxamide formyltransferase / IMP cyclohydrolase: purH (ACOCG7_27845).
Step 11: 1-(5'-Phosphoribosyl)-5-formamido-4-imidazolecarboxamide <=> IMP. IMP + H2O <=> 1-(5'-Phosphoribosyl)-5-formamido-4-imidazolecarboxamide (R01127, EC 3.5.4.10). Catalysed by phosphoribosylaminoimidazolecarboxamide formyltransferase / IMP cyclohydrolase: purH.

Reaction sequence 2 (genes listed for only part of it):
Step 1: Xanthine => Urate. Reaction R02103 or R02107.
Step 2: Urate => 5-Hydroxyisourate. Reaction R02106 or R09514.
Step 3: 5-Hydroxyisourate => 5-Hydroxy-2-oxo-4-ureido-2,5-dihydro-1H-imidazole-5-carboxylate. Reaction R06601.
Step 4: 5-Hydroxy-2-oxo-4-ureido-2,5-dihydro-1H-imidazole-5-carboxylate => (S)-Allantoin. 5-Hydroxy-2-oxo-4-ureido-2,5-dihydro-1H-imidazole-5-carboxylate <=> (S)-Allantoin + CO2 (R06604, EC 4.1.1.97). Catalysed by 2-oxo-4-hydroxy-4-carboxy-5-ureidoimidazoline decarboxylase: uraD (ACOCG7_21845).
Step 5: (S)-Allantoin <=> Allantoate. (S)-Allantoin + H2O <=> Allantoate (R02425, EC 3.5.2.5). Catalysed by allantoinase: puuE (ACOCG7_21850).
Step 6: Allantoate <=> Urea. Allantoate + H2O <=> (S)-Ureidoglycolate + Urea (R02422, EC 3.5.3.4). Catalysed by allantoicase: alc (ACOCG7_21840), alc (ACOCG7_28045).

Reaction sequence 3 (genes listed for only part of it):
Step 1: IMP => N6-(1,2-Dicarboxyethyl)-AMP. Reaction R01135.
Step 2: N6-(1,2-Dicarboxyethyl)-AMP => AMP. N6-(1,2-Dicarboxyethyl)-AMP <=> Fumarate + AMP (R01083, EC 4.3.2.2). Catalysed by adenylosuccinate lyase: purB.
Step 3: AMP <=> ADP. Reaction R00127 or R00333.
Step 4: ADP <=> ATP. ATP + NDP <=> ADP + Nucleoside triphosphate (R00331, EC 2.7.4.6). Catalysed by nucleoside-diphosphate kinase: ndk (ACOCG7_18455).

Reaction sequence 4 (genes listed for only part of it):
Step 1: GMP => Guanosine. GMP + H2O <=> Guanosine + Orthophosphate (R01227, EC 3.1.3.5). Catalysed by 5'/3'-nucleotidase: surE (ACOCG7_19635).
Step 2: Guanosine <=> Guanine. Reaction R02147.
Step 3: Guanine => Xanthine. Guanine + H2O <=> Xanthine + Ammonia (R01676, EC 3.5.4.3). Catalysed by guanine deaminase: guaD (ACOCG7_26375).
Step 4: Xanthine => Urate. Reaction R02103 or R02107.

Further reactions:
  IMP => Inosine. IMP + H2O <=> Inosine + Orthophosphate (R01126, EC 3.1.3.5). Catalysed by 5'/3'-nucleotidase: surE.
  AMP => Adenosine. AMP + H2O <=> Adenosine + Orthophosphate (R00183, EC 3.1.3.5). Catalysed by 5'/3'-nucleotidase: surE.
  GDP <=> GTP. ATP + GDP <=> ADP + GTP (R00330, EC 2.7.4.6). Catalysed by nucleoside-diphosphate kinase: ndk.
  dADP <=> dATP. ATP + dADP <=> ADP + dATP (R01137, EC 2.7.4.6). Catalysed by nucleoside-diphosphate kinase: ndk.
  dAMP <=> Deoxyadenosine. dAMP + H2O <=> Deoxyadenosine + Orthophosphate (R02088, EC 3.1.3.5). Catalysed by 5'/3'-nucleotidase: surE.
  Xanthosine 5'-phosphate => Xanthosine. Xanthosine 5'-phosphate + H2O <=> Xanthosine + Orthophosphate (R02719, EC 3.1.3.5). Catalysed by 5'/3'-nucleotidase: surE.
  Urea => HCO3- + Ammonia. Urea + 2 H2O <=> HCO3- + 2 Ammonia (R13420, EC 3.5.1.5). Catalysed by urease subunit alpha: ureC (ACOCG7_15795); urease subunit gamma: ureA (ACOCG7_15805).
  dGDP <=> dGTP. ATP + dGDP <=> ADP + dGTP (R01857, EC 2.7.4.6). Catalysed by nucleoside-diphosphate kinase: ndk.
  dGMP <=> Deoxyguanosine. dGMP + H2O <=> Deoxyguanosine + Orthophosphate (R01968, EC 3.1.3.5). Catalysed by 5'/3'-nucleotidase: surE.
  N6-Succino-2-amino-2'-deoxyadenylate => dZMP. N6-Succino-2-amino-2'-deoxyadenylate <=> dZMP + Fumarate (R12851, EC 4.3.2.2). Catalysed by adenylosuccinate lyase: purB.
  dZDP => dZTP. dZDP + ATP <=> dZTP + ADP (R12853, EC 2.7.4.6). Catalysed by nucleoside-diphosphate kinase: ndk.
  IDP <=> ITP. ATP + IDP <=> ADP + ITP (R00722, EC 2.7.4.6). Catalysed by nucleoside-diphosphate kinase: ndk.
  dIDP <=> dITP. ATP + dIDP <=> ADP + dITP (R03530, EC 2.7.4.6). Catalysed by nucleoside-diphosphate kinase: ndk.
  3'-AMP => Adenosine. 3'-AMP + H2O <=> Adenosine + Orthophosphate (R01562, EC 3.1.3.6). Catalysed by 5'/3'-nucleotidase: surE.
  Guanosine 3'-phosphate => Guanosine. Guanosine 3'-phosphate + H2O <=> Guanosine + Orthophosphate (R02148, EC 3.1.3.6). Catalysed by 5'/3'-nucleotidase: surE.
  Sulfate => Adenylyl sulfate. ATP + Sulfate <=> Diphosphate + Adenylyl sulfate (R00529, EC 2.7.7.4). Catalysed by sulfate adenylyltransferase subunit 2: cysD (ACOCG7_15950).

This pathway is Purine metabolism - Paraburkholderia sp. DD10.
KEGG pathway padd00230
Class: Metabolism > Nucleotide metabolism

Modules complete in this genome:
  De novo purine biosynthesis, PRPP + glutamine => IMP (M00048)
  Adenine ribonucleotide biosynthesis, IMP => ADP,ATP (M00049)
  Purine degradation, xanthine => urea (M00546)
